Model Exported from COBRA Toolbox (emilpaulitz/PCM): MetaCyc:guanosine ribonucleotides de novo biosynthesis
Organism: an organism or community that the file does not name
4 reactions and 2 genes.

- Adenosine 5-triphosphate + Guanosine diphosphate → Adenosine 5-diphosphate + Guanosine triphosphate in the chloroplast. ATP:GDP phosphotransferase (EC 2.7.4.6), encoded by ATYo_0_5G61860.
- Adenosine 5-triphosphate + GMP ⇌ Adenosine 5-diphosphate + Guanosine diphosphate + 2 H+, proton in the chloroplast. ATP:GMP phosphotransferase (EC 2.7.4.8), encoded by At3g06200. Imported from aragem model, gpr from Uniprot
- H2O, water + NAD+ + H+, proton + Inosine 5-Monophosphate ⇌ NADH + Xanthosine 5'-phosphate in the chloroplast. IMP:NAD+ oxidoreductase (EC 1.1.1.205), no gene assigned. Evidence and GPR from Uniprot or BRENDA
- H2O, water + Adenosine 5-triphosphate + Glutamine + Xanthosine 5'-phosphate → Diphosphate, Pyrophosphate + Adenosine 5-monophosphate + Glutamate + 2 H+, proton + GMP in the chloroplast. xanthosine-5'-phosphate:L-glutamine amido-ligase (AMP-forming) (EC 6.3.5.2), no gene assigned. Evidence and GPR from Uniprot or BRENDA